SRR9275548.asm1 (Gibbons-Lab/2021_microbiome_course_data): One carbon pool by folate
Organism: an organism or community that the file does not name
3 reactions and 5 genes.
The model file names no subsystems; reactions are grouped by the subsystem or pathway that their identifiers have in BiGG, VMH, KEGG or MetaCyc, so a group may be only a fragment of its pathway.

reaction | equation | compartment | EC | gene rule | PMID
Dihydrofolate reductase (NAD+) | 7,8-Dihydrofolate + H+ + NADH -> NAD+ + 5,6,7,8-Tetrahydrofolate | cytosol | 1.5.1.3 | k141_449_264 or k141_966_2 | -
Glycine cleavage complex | S Aminomethyldihydrolipoylprotein CH6NS2X + 5,6,7,8-Tetrahydrofolate -> Dihydrolipolprotein H2S2X + 5,10-Methylenetetrahydrofolate + Ammonium | cytosol | 2.1.2.10 | k141_849_60 or (k141_513_15 and k141_849_60) | -
FGFT_1 | N1-(5-Phospho-D-ribosyl)glycinamide + H2O + 5,10-Methenyltetrahydrofolate -> N2-Formyl-N1-(5-phospho-D-ribosyl)glycinamide + 2 H+ + 5,6,7,8-Tetrahydrofolate | cytosol | - | k141_1350_164 | -

Genes: k141_449_264, k141_966_2, k141_1350_164, k141_849_60, k141_513_15